Pathway: Microbial metabolism in diverse environments - Pseudomonas fluorescens Pf0-1 (part 1 of 2)
KEGG pathway pfo01120
Organism: Pseudomonas fluorescens Pf0-1 (Prokaryotes > Bacteria > other Gammaproteobacteria > Pseudomonas)
Projected from a reference pathway through KEGG orthologs, so not all of it need apply to this organism.
Class: Pathway map

Pentose phosphate pathway (Pentose phosphate cycle) (module M00004, complete in this genome)
(1) beta-D-Glucose 6-phosphate <=> D-Glucono-1,5-lactone 6-phosphate. beta-D-Glucose 6-phosphate + NADP+ <=> D-Glucono-1,5-lactone 6-phosphate + NADPH + H+ (R02736, EC 1.1.1.363, 1.1.1.49). Catalysed by glucose-6-phosphate 1-dehydrogenase: Pfl01_2587, zwf (Pfl01_4363). Alternatively: beta-D-Glucose 6-phosphate + NAD+ <=> D-Glucono-1,5-lactone 6-phosphate + NADH + H+ (R10907, EC 1.1.1.363). Catalysed by glucose-6-phosphate 1-dehydrogenase: Pfl01_2587, zwf.
(2) D-Glucono-1,5-lactone 6-phosphate <=> 6-Phospho-D-gluconate. D-Glucono-1,5-lactone 6-phosphate + H2O <=> 6-Phospho-D-gluconate (R02035, EC 3.1.1.31). Catalysed by 6-phosphogluconolactonase: pgl (Pfl01_4362); 6-phosphogluconolactonase: Pfl01_3222.
(3) 6-Phospho-D-gluconate <=> D-Ribulose 5-phosphate. 6-Phospho-D-gluconate + NADP+ <=> D-Ribulose 5-phosphate + CO2 + NADPH + H+ (R01528, EC 1.1.1.44). Catalysed by 6-phosphogluconate dehydrogenase: Pfl01_2586. Alternatively: 6-Phospho-D-gluconate + NAD+ <=> D-Ribulose 5-phosphate + CO2 + NADH + H+ (R10221, EC 1.1.1.343). Catalysed by 6-phosphogluconate dehydrogenase: Pfl01_2586.
(4) D-Ribulose 5-phosphate <=> D-Xylulose 5-phosphate (R01529, EC 5.1.3.1). Catalysed by ribulose-phosphate 3-epimerase: rpe (Pfl01_5120).
(5) From the product of step 3: D-Ribulose 5-phosphate <=> D-Ribose 5-phosphate. D-Ribose 5-phosphate <=> D-Ribulose 5-phosphate (R01056, EC 5.3.1.6). Catalysed by ribose 5-phosphate isomerase A: rpiA (Pfl01_5382).
(6) D-Ribose 5-phosphate + D-Xylulose 5-phosphate <=> Sedoheptulose 7-phosphate + D-Glyceraldehyde 3-phosphate. Sedoheptulose 7-phosphate + D-Glyceraldehyde 3-phosphate <=> D-Ribose 5-phosphate + D-Xylulose 5-phosphate (R01641, EC 2.2.1.1). Catalysed by transketolase: tkt' (Pfl01_2718), tkt (Pfl01_2719), tktA (Pfl01_5267).
(7) Sedoheptulose 7-phosphate + D-Glyceraldehyde 3-phosphate <=> D-Erythrose 4-phosphate + D-Fructose 6-phosphate (R08575, EC 2.2.1.2). Catalysed by transaldolase: talB (Pfl01_3847).
(8) D-Erythrose 4-phosphate + D-Xylulose 5-phosphate <=> D-Fructose 6-phosphate + D-Glyceraldehyde 3-phosphate. D-Fructose 6-phosphate + D-Glyceraldehyde 3-phosphate <=> D-Erythrose 4-phosphate + D-Xylulose 5-phosphate (R01067, EC 2.2.1.1). Catalysed by transketolase: tkt', tkt, tktA.
(9) D-Fructose 6-phosphate <=> alpha-D-Glucose 6-phosphate. alpha-D-Glucose 6-phosphate <=> D-Fructose 6-phosphate (R13199, EC 5.3.1.9). Catalysed by glucose-6-phosphate isomerase: pgi (Pfl01_4813).
(10) alpha-D-Glucose 6-phosphate <=> beta-D-Glucose 6-phosphate (R02739, EC 5.1.3.15, 5.3.1.9). Catalysed by glucose-6-phosphate 1-epimerase: Pfl01_5618; glucose-6-phosphate isomerase: pgi.

Lysine degradation, bacteria, L-lysine => glutarate => succinate/acetyl-CoA (module M00957, complete in this genome)
(1) L-Lysine <=> 5-Aminopentanamide. L-Lysine + Oxygen <=> 5-Aminopentanamide + CO2 + H2O (R00449, EC 1.13.12.2). Catalysed by lysine 2-monooxygenase: Pfl01_5154.
(2) 5-Aminopentanamide <=> 5-Aminopentanoate. 5-Aminopentanamide + H2O <=> 5-Aminopentanoate + Ammonia (R02273, EC 3.5.1.30). Catalysed by 5-aminopentanamidase: Pfl01_5155.
(3) 5-Aminopentanoate <=> 5-Oxopentanoate. 5-Aminopentanoate + 2-Oxoglutarate <=> 5-Oxopentanoate + L-Glutamate (R02274, EC 2.6.1.48). Catalysed by 5-aminovalerate/4-aminobutyrate aminotransferase: Pfl01_0188.
(4) 5-Oxopentanoate <=> Glutarate. 5-Oxopentanoate + NAD+ + H2O <=> Glutarate + NADH + H+ (R02401, EC 1.2.1.20). Catalysed by succinate-semialdehyde dehydrogenase / glutarate-semialdehyde dehydrogenase: Pfl01_0187, Pfl01_2805.
(5) Glutarate + 2-Oxoglutarate <=> (S)-2-Hydroxyglutarate + Succinate. Reaction R12216. No gene is listed for this step.
(6) (S)-2-Hydroxyglutarate <=> 2-Oxoglutarate. Reaction R12217. No gene is listed for this step.
(7) From the product of step 4: Glutarate <=> Glutaryl-CoA. Glutarate + Succinyl-CoA <=> Glutaryl-CoA + Succinate (R13035, EC 2.8.3.-). Catalysed by glutaryl-CoA transferase: Pfl01_0118.
(8) Glutaryl-CoA <=> Crotonoyl-CoA. Glutaryl-CoA + Electron-transferring flavoprotein <=> Crotonoyl-CoA + Reduced electron-transferring flavoprotein + CO2 (R02488, EC 1.3.8.6). Catalysed by glutaryl-CoA dehydrogenase: Pfl01_0117.
(9) Crotonoyl-CoA <=> (S)-3-Hydroxybutanoyl-CoA. (S)-3-Hydroxybutanoyl-CoA <=> Crotonoyl-CoA + H2O (R03026, EC 4.2.1.17). Catalysed by enoyl-CoA hydratase: Pfl01_2866; 3-hydroxyacyl-CoA dehydrogenase / enoyl-CoA hydratase / 3-hydroxybutyryl-CoA epimerase: Pfl01_1740; 3-hydroxyacyl-CoA dehydrogenase / enoyl-CoA hydratase / 3-hydroxybutyryl-CoA epimerase / enoyl-CoA isomerase: fadB (Pfl01_3879).
(10) (S)-3-Hydroxybutanoyl-CoA <=> Acetoacetyl-CoA. (S)-3-Hydroxybutanoyl-CoA + NAD+ <=> Acetoacetyl-CoA + NADH + H+ (R01975, EC 1.1.1.35). Catalysed by 3-hydroxyacyl-CoA dehydrogenase / enoyl-CoA hydratase / 3-hydroxybutyryl-CoA epimerase: Pfl01_1740; 3-hydroxyacyl-CoA dehydrogenase / enoyl-CoA hydratase / 3-hydroxybutyryl-CoA epimerase / enoyl-CoA isomerase: fadB; 3-hydroxyacyl-CoA dehydrogenase: Pfl01_2754.
(11) Acetoacetyl-CoA <=> Acetyl-CoA. 2 Acetyl-CoA <=> CoA + Acetoacetyl-CoA (R00238, EC 2.3.1.16, 2.3.1.9). Catalysed by acetyl-CoA C-acetyltransferase: Pfl01_0656, Pfl01_1739, Pfl01_2074, Pfl01_2868; acetyl-CoA acyltransferase: fadA (Pfl01_3878), Pfl01_4096.

Benzoate degradation, benzoate => catechol / methylbenzoate => methylcatechol (module M00551, complete in this genome)
(1) Benzoate <=> (1R,6S)-1,6-Dihydroxycyclohexa-2,4-diene-1-carboxylate. Benzoate + NADH + H+ + Oxygen <=> (1R,6S)-1,6-Dihydroxycyclohexa-2,4-diene-1-carboxylate + NAD+ (R05621, EC 1.14.12.10). Catalysed by benzoate/toluate 1,2-dioxygenase subunit alpha: Pfl01_2321, benA (Pfl01_2968); benzoate/toluate 1,2-dioxygenase subunit beta: Pfl01_2322, benB (Pfl01_2967); benzoate/toluate 1,2-dioxygenase reductase component: Pfl01_2323, benC (Pfl01_2966).
(2) (1R,6S)-1,6-Dihydroxycyclohexa-2,4-diene-1-carboxylate <=> Catechol. (1R,6S)-1,6-Dihydroxycyclohexa-2,4-diene-1-carboxylate + NAD+ <=> Catechol + NADH + CO2 + H+ (R00813, EC 1.3.1.25). Catalysed by dihydroxycyclohexadiene carboxylate dehydrogenase: Pfl01_2324, benD (Pfl01_2965).
(3) New starting compound: Toluate <=> cis-1,2-Dihydroxy-4-methylcyclohexa-3,5-diene-1-carboxylate. Toluate + Oxygen + NADH + H+ <=> cis-1,2-Dihydroxy-4-methylcyclohexa-3,5-diene-1-carboxylate + NAD+ (R05290, EC 1.14.12.-). Catalysed by benzoate/toluate 1,2-dioxygenase subunit alpha: Pfl01_2321, benA; benzoate/toluate 1,2-dioxygenase subunit beta: Pfl01_2322, benB; benzoate/toluate 1,2-dioxygenase reductase component: Pfl01_2323, benC.
(4) cis-1,2-Dihydroxy-4-methylcyclohexa-3,5-diene-1-carboxylate <=> 4-Methylcatechol. cis-1,2-Dihydroxy-4-methylcyclohexa-3,5-diene-1-carboxylate + NAD+ <=> 4-Methylcatechol + CO2 + NADH + H+ (R05292, EC 1.3.1.67). Catalysed by dihydroxycyclohexadiene carboxylate dehydrogenase: Pfl01_2324, benD.
(5) New starting compound: o-Toluate <=> 1,2-Dihydroxy-6-methylcyclohexa-3,5-dienecarboxylate. o-Toluate + Oxygen + NADH + H+ <=> 1,2-Dihydroxy-6-methylcyclohexa-3,5-dienecarboxylate + NAD+ (R05428, EC 1.14.12.-). Catalysed by benzoate/toluate 1,2-dioxygenase subunit alpha: Pfl01_2321, benA; benzoate/toluate 1,2-dioxygenase subunit beta: Pfl01_2322, benB; benzoate/toluate 1,2-dioxygenase reductase component: Pfl01_2323, benC.
(6) 1,2-Dihydroxy-6-methylcyclohexa-3,5-dienecarboxylate <=> 2,3-Dihydroxytoluene. 1,2-Dihydroxy-6-methylcyclohexa-3,5-dienecarboxylate + NAD+ <=> 2,3-Dihydroxytoluene + NADH + CO2 + H+ (R05314, EC 1.3.1.68). Catalysed by dihydroxycyclohexadiene carboxylate dehydrogenase: Pfl01_2324, benD.
(7) New starting compound: m-Methylbenzoate <=> 1,6-Dihydroxy-5-methylcyclohexa-2,4-dienecarboxylate. m-Methylbenzoate + NADH + Oxygen + H+ <=> 1,6-Dihydroxy-5-methylcyclohexa-2,4-dienecarboxylate + NAD+ (R05665, EC 1.14.12.-). Catalysed by benzoate/toluate 1,2-dioxygenase subunit alpha: Pfl01_2321, benA; benzoate/toluate 1,2-dioxygenase subunit beta: Pfl01_2322, benB; benzoate/toluate 1,2-dioxygenase reductase component: Pfl01_2323, benC.
(8) 1,6-Dihydroxy-5-methylcyclohexa-2,4-dienecarboxylate <=> 2,3-Dihydroxytoluene. 1,6-Dihydroxy-5-methylcyclohexa-2,4-dienecarboxylate + NAD+ <=> 2,3-Dihydroxytoluene + CO2 + NADH + H+ (R05309, EC 1.3.1.-). Catalysed by dihydroxycyclohexadiene carboxylate dehydrogenase: Pfl01_2324, benD.

Methylcitrate cycle (module M00982, complete in this genome)
(1) Oxaloacetate + Propanoyl-CoA <=> 2-Methylcitrate. 2-Methylcitrate + CoA <=> Propanoyl-CoA + Oxaloacetate + H2O (R00931, EC 2.3.3.5). Catalysed by 2-methylcitrate synthase: Pfl01_1765.
(2) 2-Methylcitrate <=> 2-Methyl-trans-aconitate. 2-Methylcitrate <=> 2-Methyl-trans-aconitate + H2O (R11263, EC 4.2.1.117). Catalysed by 2-methylcitrate dehydratase (2-methyl-trans-aconitate forming): Pfl01_1766.
(3) 2-Methyl-trans-aconitate <=> (Z)-But-2-ene-1,2,3-tricarboxylate (R11264, EC 5.3.3.-). Catalysed by 2-methylaconitate isomerase: Pfl01_1767.
Alternative to steps 2-3: 2-Methylcitrate <=> (Z)-But-2-ene-1,2,3-tricarboxylate. 2-Methylcitrate <=> (Z)-But-2-ene-1,2,3-tricarboxylate + H2O (R04424, EC 4.2.1.79). Catalysed by 2-methylcitrate dehydratase: Pfl01_1768.
(4) (Z)-But-2-ene-1,2,3-tricarboxylate <=> (2S,3R)-3-Hydroxybutane-1,2,3-tricarboxylate. (2S,3R)-3-Hydroxybutane-1,2,3-tricarboxylate <=> (Z)-But-2-ene-1,2,3-tricarboxylate + H2O (R04425, EC 4.2.1.99). Catalysed by aconitate hydratase 2 / 2-methylisocitrate dehydratase: Pfl01_3395; aconitate hydratase A / 2-methylisocitrate dehydratase: acnA (Pfl01_3890).
(5) (2S,3R)-3-Hydroxybutane-1,2,3-tricarboxylate <=> Succinate. (2S,3R)-3-Hydroxybutane-1,2,3-tricarboxylate <=> Pyruvate + Succinate (R00409, EC 4.1.3.30). Catalysed by isocitrate/methylisocitrate lyase: aceA (Pfl01_3602); methylisocitrate lyase: Pfl01_1764.
(6) Succinate <=> Fumarate. Quinone + Succinate <=> Hydroquinone + Fumarate (R02164, EC 1.3.5.1). Catalysed by succinate dehydrogenase flavoprotein subunit: Pfl01_1612; succinate dehydrogenase iron-sulfur subunit: Pfl01_1613; succinate dehydrogenase cytochrome b subunit: Pfl01_1610; succinate dehydrogenase membrane anchor subunit: Pfl01_1611.
(7) Fumarate <=> (S)-Malate. (S)-Malate <=> Fumarate + H2O (R01082, EC 4.2.1.2). Catalysed by fumarate hydratase, class I: Pfl01_4452; fumarate hydratase, class II: fumC1 (Pfl01_0849), fumC (Pfl01_4093).
(8) (S)-Malate <=> Oxaloacetate. (S)-Malate + Quinone <=> Oxaloacetate + Hydroquinone (R00361, EC 1.1.5.4). Catalysed by malate dehydrogenase (quinone): Pfl01_2102, Pfl01_4724.

Entner-Doudoroff pathway, glucose-6P => glyceraldehyde-3P + pyruvate (module M00008, complete in this genome)
(1) beta-D-Glucose 6-phosphate <=> D-Glucono-1,5-lactone 6-phosphate. Reaction R02736 (Pfl01_2587, zwf), as in step 1 of module M00004.
(2) D-Glucono-1,5-lactone 6-phosphate <=> 6-Phospho-D-gluconate. Reaction R02035 (pgl, Pfl01_3222), as in step 2 of module M00004.
(3) 6-Phospho-D-gluconate <=> 2-Dehydro-3-deoxy-6-phospho-D-gluconate. 6-Phospho-D-gluconate <=> 2-Dehydro-3-deoxy-6-phospho-D-gluconate + H2O (R02036, EC 4.2.1.12). Catalysed by phosphogluconate dehydratase: edd (Pfl01_4375).
(4) 2-Dehydro-3-deoxy-6-phospho-D-gluconate <=> D-Glyceraldehyde 3-phosphate + Pyruvate (R05605, EC 4.1.2.14). Catalysed by 2-dehydro-3-deoxyphosphogluconate aldolase / (4S)-4-hydroxy-2-oxoglutarate aldolase: eda (Pfl01_4361).

Assimilatory sulfate reduction, sulfate => H2S (module M00176, complete in this genome)
(1) Sulfate <=> Adenylyl sulfate. ATP + Sulfate <=> Diphosphate + Adenylyl sulfate (R00529, EC 2.7.7.4). Catalysed by bifunctional enzyme CysN/CysC: Pfl01_0878; sulfate adenylyltransferase subunit 2: Pfl01_0877.
(2) Adenylyl sulfate <=> 3'-Phosphoadenylyl sulfate. ATP + Adenylyl sulfate <=> ADP + 3'-Phosphoadenylyl sulfate (R00509, EC 2.7.1.25). Catalysed by adenylylsulfate kinase: Pfl01_0162, cysC (Pfl01_0483); bifunctional enzyme CysN/CysC: Pfl01_0878.
(3) 3'-Phosphoadenylyl sulfate <=> Sulfite. Thioredoxin + 3'-Phosphoadenylyl sulfate <=> Thioredoxin disulfide + Sulfite + Adenosine 3',5'-bisphosphate (R02021, EC 1.8.4.8). Catalysed by phosphoadenosine phosphosulfate reductase: Pfl01_1757.
(4) Sulfite <=> Hydrogen sulfide. Hydrogen sulfide + 3 NADP+ + 3 H2O <=> Sulfite + 3 NADPH + 3 H+ (R00858, EC 1.8.1.2). Catalysed by sulfite reductase (NADPH) flavoprotein alpha-component: Pfl01_0797; sulfite reductase (NADPH) hemoprotein beta-component: cysI (Pfl01_2513), Pfl01_3112.

Catechol ortho-cleavage, catechol => 3-oxoadipate (module M00568, complete in this genome)
(1) Catechol <=> cis,cis-Muconate. Catechol + Oxygen <=> cis,cis-Muconate (R00817, EC 1.13.11.1). Catalysed by catechol 1,2-dioxygenase: catA (Pfl01_2327), catA (Pfl01_2961).
(2) cis,cis-Muconate <=> (S)-5-Oxo-2,5-dihydrofuran-2-acetate (R06989, EC 5.5.1.1). Catalysed by muconate cycloisomerase: catB (Pfl01_2325), catB (Pfl01_2963).
(3) (S)-5-Oxo-2,5-dihydrofuran-2-acetate <=> 2-Oxo-2,3-dihydrofuran-5-acetate (R06990, EC 5.3.3.4). Catalysed by muconolactone D-isomerase: catC (Pfl01_2326), catC (Pfl01_2962).
(4) 2-Oxo-2,3-dihydrofuran-5-acetate <=> 3-Oxoadipate. 2-Oxo-2,3-dihydrofuran-5-acetate + H2O <=> 3-Oxoadipate (R02991, EC 3.1.1.24). Catalysed by 3-oxoadipate enol-lactonase: Pfl01_1274, Pfl01_1429.

Assimilatory nitrate reduction, nitrate => ammonia (module M00531, complete in this genome)
(1) Nitrate <=> Nitrite. Nitrite + Acceptor + H2O <=> Nitrate + Reduced acceptor (R00798, EC 1.7.99.-). Catalysed by assimilatory nitrate reductase catalytic subunit: Pfl01_1779.
(2) Nitrite <=> Ammonia. Ammonia + 3 NAD+ + 2 H2O <=> Nitrite + 3 NADH + 3 H+ (R00787, EC 1.7.1.4). Catalysed by nitrite reductase [NAD(P)H] small subunit: nirD (Pfl01_1780); nitrite reductase [NAD(P)H] large subunit: Pfl01_1781. Alternatively: Ammonia + 3 NADP+ + 2 H2O <=> Nitrite + 3 NADPH + 3 H+ (R00789, EC 1.7.1.4). Catalysed by nitrite reductase [NAD(P)H] small subunit: nirD; nitrite reductase [NAD(P)H] large subunit: Pfl01_1781.

Reductive pentose phosphate cycle (Calvin cycle) (module M00165, partly present)
(1) CO2 + D-Ribulose 1,5-bisphosphate <=> 3-Phospho-D-glycerate. Reaction R00024. No gene is listed for this step.
(2) 3-Phospho-D-glycerate <=> 3-Phospho-D-glyceroyl phosphate. ATP + 3-Phospho-D-glycerate <=> ADP + 3-Phospho-D-glyceroyl phosphate (R01512, EC 2.7.2.3). Catalysed by phosphoglycerate kinase: pgk (Pfl01_5265).
(3) 3-Phospho-D-glyceroyl phosphate <=> D-Glyceraldehyde 3-phosphate. D-Glyceraldehyde 3-phosphate + Orthophosphate + NAD+ <=> 3-Phospho-D-glyceroyl phosphate + NADH + H+ (R01061, EC 1.2.1.12). Catalysed by glyceraldehyde 3-phosphate dehydrogenase (phosphorylating): Pfl01_3865, gapA (Pfl01_4376).
(4) D-Glyceraldehyde 3-phosphate <=> Glycerone phosphate (R01015, EC 5.3.1.1). Catalysed by triosephosphate isomerase (TIM): tpiA (Pfl01_0775).
(5) D-Glyceraldehyde 3-phosphate + Glycerone phosphate <=> D-Fructose 1,6-bisphosphate. D-Fructose 1,6-bisphosphate <=> Glycerone phosphate + D-Glyceraldehyde 3-phosphate (R01068, EC 4.1.2.13). Catalysed by fructose-bisphosphate aldolase, class II: Pfl01_5259, fba (Pfl01_5262).
(6) D-Fructose 1,6-bisphosphate <=> D-Fructose 6-phosphate. D-Fructose 1,6-bisphosphate + H2O <=> D-Fructose 6-phosphate + Orthophosphate (R00762, EC 3.1.3.11). Catalysed by fructose-1,6-bisphosphatase I: Pfl01_0352.
(7) D-Fructose 6-phosphate + D-Glyceraldehyde 3-phosphate <=> D-Erythrose 4-phosphate + D-Xylulose 5-phosphate. Reaction R01067 (tkt', tkt, tktA), as in step 8 of module M00004.
(8) D-Erythrose 4-phosphate + Glycerone phosphate <=> Sedoheptulose 1,7-bisphosphate. Sedoheptulose 1,7-bisphosphate <=> Glycerone phosphate + D-Erythrose 4-phosphate (R01829, EC 4.1.2.13). Catalysed by fructose-bisphosphate aldolase, class II: Pfl01_5259, fba.
(9) From the product of step 7: D-Erythrose 4-phosphate + D-Fructose 6-phosphate <=> Sedoheptulose 7-phosphate + D-Glyceraldehyde 3-phosphate. Reaction R08575 (talB), as in step 7 of module M00004.
(10) From the product of step 8: Sedoheptulose 1,7-bisphosphate <=> Sedoheptulose 7-phosphate. Reaction R01845. No gene is listed for this step.
(11) Sedoheptulose 7-phosphate + D-Glyceraldehyde 3-phosphate <=> D-Ribose 5-phosphate + D-Xylulose 5-phosphate. Reaction R01641 (tkt', tkt, tktA), as in step 6 of module M00004.
(12) D-Ribose 5-phosphate <=> D-Ribulose 5-phosphate. Reaction R01056 (rpiA), as in step 5 of module M00004.
(13) From the product of step 11: D-Xylulose 5-phosphate <=> D-Ribulose 5-phosphate. Reaction R01529 (rpe), as in step 4 of module M00004.
(14) D-Ribulose 5-phosphate <=> D-Ribulose 1,5-bisphosphate. Reaction R01523. No gene is listed for this step.

Reductive citrate cycle (Arnon-Buchanan cycle) (module M00173, partly present)
(1) Acetyl-CoA <=> Pyruvate. Reaction R01196 or R10866. No gene is listed for this step.
(2) Pyruvate <=> Phosphoenolpyruvate. ATP + Pyruvate + H2O <=> AMP + Phosphoenolpyruvate + Orthophosphate (R00199, EC 2.7.9.2). Catalysed by pyruvate, water dikinase: Pfl01_1770.
(3) Phosphoenolpyruvate <=> Oxaloacetate. Orthophosphate + Oxaloacetate <=> H2O + Phosphoenolpyruvate + CO2 (R00345, EC 4.1.1.31). Catalysed by phosphoenolpyruvate carboxylase: Pfl01_1069.
Alternative to steps 2-3: Pyruvate <=> Oxaloacetate. ATP + Pyruvate + HCO3- <=> ADP + Orthophosphate + Oxaloacetate (R00344, EC 6.4.1.1). Catalysed by pyruvate carboxylase subunit A: pycA (Pfl01_5640); pyruvate carboxylase subunit B: oadA (Pfl01_5639).
(4) Oxaloacetate <=> (S)-Malate. Reaction R00342. No gene is listed for this step.
(5) (S)-Malate <=> Fumarate. Reaction R01082 (Pfl01_4452, fumC1, fumC), as in step 7 of module M00982.
(6) Fumarate <=> Succinate. Reaction R02164 (Pfl01_1612, Pfl01_1613, Pfl01_1610, Pfl01_1611), as in step 6 of module M00982.
(7) Succinate <=> Succinyl-CoA. ATP + Succinate + CoA <=> ADP + Orthophosphate + Succinyl-CoA (R00405, EC 6.2.1.5). Catalysed by succinyl-CoA synthetase alpha subunit: Pfl01_1618; succinyl-CoA synthetase beta subunit: Pfl01_1617.
(8) Succinyl-CoA <=> 2-Oxoglutarate. Reaction R01197. No gene is listed for this step.
(9) 2-Oxoglutarate <=> Isocitrate. Isocitrate + NADP+ <=> 2-Oxoglutarate + CO2 + NADPH + H+ (R00267, EC 1.1.1.42). Catalysed by isocitrate dehydrogenase: icd (Pfl01_3593), icd (Pfl01_3594).
(10) Isocitrate <=> cis-Aconitate. Isocitrate <=> cis-Aconitate + H2O (R01900, EC 4.2.1.3). Catalysed by aconitate hydratase: acnA; aconitate hydratase 2 / 2-methylisocitrate dehydratase: Pfl01_3395.
(11) cis-Aconitate <=> Citrate. Citrate <=> cis-Aconitate + H2O (R01325, EC 4.2.1.3). Catalysed by aconitate hydratase: acnA; aconitate hydratase 2 / 2-methylisocitrate dehydratase: Pfl01_3395.
(12) Citrate <=> (3S)-Citryl-CoA. Reaction R01322. No gene is listed for this step.
(13) (3S)-Citryl-CoA <=> Oxaloacetate + Acetyl-CoA. Reaction R00354. No gene is listed for this step.

Formaldehyde assimilation, serine pathway (module M00346, partly present)
(1) Glycine <=> L-Serine. 5,10-Methylenetetrahydrofolate + Glycine + H2O <=> Tetrahydrofolate + L-Serine (R00945, EC 2.1.2.1). Catalysed by glycine hydroxymethyltransferase: glyA (Pfl01_2312), glyA (Pfl01_4877), glyA (Pfl01_5208).
(2) L-Serine <=> Hydroxypyruvate. Reaction R00588. No gene is listed for this step.
(3) Hydroxypyruvate <=> D-Glycerate. D-Glycerate + NAD+ <=> Hydroxypyruvate + NADH + H+ (R01388, EC 1.1.1.29, 1.1.1.81). Catalysed by glycerate dehydrogenase: Pfl01_4711; glyoxylate/hydroxypyruvate/2-ketogluconate reductase: Pfl01_0936, Pfl01_2771; glyoxylate/hydroxypyruvate reductase: Pfl01_3899.
(4) D-Glycerate <=> 2-Phospho-D-glycerate. D-Glycerate + ATP <=> 2-Phospho-D-glycerate + ADP (R08572, EC 2.7.1.165). Catalysed by glycerate 2-kinase: Pfl01_2908; glycerate 2-kinase: Pfl01_1595.
(5) 2-Phospho-D-glycerate <=> Phosphoenolpyruvate. 2-Phospho-D-glycerate <=> Phosphoenolpyruvate + H2O (R00658, EC 4.2.1.11). Catalysed by enolase 1/2/3: Pfl01_1121.
(6) Phosphoenolpyruvate <=> Oxaloacetate. Reaction R00345 (Pfl01_1069), as in step 3 of module M00173.
(7) Oxaloacetate <=> (S)-Malate. Reaction R00342. No gene is listed for this step.
(8) (S)-Malate <=> L-Malyl-CoA. Reaction R01256. No gene is listed for this step.
(9) L-Malyl-CoA <=> Glyoxylate. Reaction R00473. No gene is listed for this step.
(10) Glyoxylate <=> Glycine. Reaction R00588. No gene is listed for this step.

Ectoine biosynthesis, aspartate => ectoine (module M00033, partly present)
(1) L-Aspartate <=> 4-Phospho-L-aspartate. ATP + L-Aspartate <=> ADP + 4-Phospho-L-aspartate (R00480, EC 2.7.2.4). Catalysed by aspartate kinase: ask (Pfl01_4274).
(2) 4-Phospho-L-aspartate <=> L-Aspartate 4-semialdehyde. L-Aspartate 4-semialdehyde + Orthophosphate + NADP+ <=> 4-Phospho-L-aspartate + NADPH + H+ (R02291, EC 1.2.1.11). Catalysed by aspartate-semialdehyde dehydrogenase: Pfl01_1893.
(3) L-Aspartate 4-semialdehyde <=> L-2,4-Diaminobutanoate. L-Glutamate + L-Aspartate 4-semialdehyde <=> 2-Oxoglutarate + L-2,4-Diaminobutanoate (R06977, EC 2.6.1.76). Catalysed by diaminobutyrate-2-oxoglutarate transaminase: dat (Pfl01_3932).
(4) L-2,4-Diaminobutanoate <=> N(gamma)-Acetyldiaminobutyrate. Reaction R06978. No gene is listed for this step.
(5) N(gamma)-Acetyldiaminobutyrate <=> Ectoine. Reaction R06979. No gene is listed for this step.

Further reactions
Acetyl-CoA <=> Malonyl-CoA. ATP + Acetyl-CoA + HCO3- <=> ADP + Orthophosphate + Malonyl-CoA (R00742, EC 6.4.1.2). Catalysed by acetyl-CoA carboxylase, biotin carboxylase subunit: Pfl01_0618; acetyl-CoA carboxylase carboxyl transferase subunit alpha: Pfl01_1117; acetyl-CoA carboxylase carboxyl transferase subunit beta: Pfl01_1898; acetyl-CoA carboxylase biotin carboxyl carrier protein: Pfl01_0619.
3-Hydroxypropionyl-CoA <=> Propenoyl-CoA. 3-Hydroxypropionyl-CoA <=> Propenoyl-CoA + H2O (R03045, EC 4.2.1.17). Catalysed by enoyl-CoA hydratase: Pfl01_2866; 3-hydroxyacyl-CoA dehydrogenase / enoyl-CoA hydratase / 3-hydroxybutyryl-CoA epimerase: Pfl01_1740; 3-hydroxyacyl-CoA dehydrogenase / enoyl-CoA hydratase / 3-hydroxybutyryl-CoA epimerase / enoyl-CoA isomerase: fadB.
Propenoyl-CoA <=> Propanoyl-CoA. Propanoyl-CoA + NADP+ <=> Propenoyl-CoA + NADPH + H+ (R00919, EC 1.3.1.-). Catalysed by acrylyl-CoA reductase (NADPH): Pfl01_2939.
(S)-Methylmalonyl-CoA <=> (R)-Methylmalonyl-CoA. (R)-Methylmalonyl-CoA <=> (S)-Methylmalonyl-CoA (R02765, EC 5.1.99.1). Catalysed by methylmalonyl-CoA/ethylmalonyl-CoA epimerase: Pfl01_2226.
2-Hydroxymuconate <=> gamma-Oxalocrotonate (R03966, EC 5.3.2.6). Catalysed by 4-oxalocrotonate tautomerase: Pfl01_0300.
2-Hydroxy-5-methyl-cis,cis-muconate <=> 2-Oxo-5-methyl-cis-muconate (R05389, EC 5.3.2.6). Catalysed by 4-oxalocrotonate tautomerase: Pfl01_0300.
(R)-3-Hydroxybutanoyl-CoA <=> Crotonoyl-CoA. (R)-3-Hydroxybutanoyl-CoA <=> Crotonoyl-CoA + H2O (R03027, EC 4.2.1.55). Catalysed by 3-hydroxybutyryl-CoA dehydratase: Pfl01_4044, Pfl01_4356.
(2S)-Ethylmalonyl-CoA <=> (2R)-Ethylmalonyl-CoA (R09979, EC 5.1.99.1). Catalysed by methylmalonyl-CoA/ethylmalonyl-CoA epimerase: Pfl01_2226.
Oxaloacetate + Acetyl-CoA <=> Citrate. Citrate + CoA <=> Acetyl-CoA + H2O + Oxaloacetate (R00351, EC 2.3.3.1, 2.3.3.5). Catalysed by citrate synthase: Pfl01_1609; 2-methylcitrate synthase: Pfl01_1765.
Isocitrate <=> Oxalosuccinate. Isocitrate + NADP+ <=> Oxalosuccinate + NADPH + H+ (R01899, EC 1.1.1.42). Catalysed by isocitrate dehydrogenase: icd.
Oxalosuccinate <=> 2-Oxoglutarate. Oxalosuccinate <=> 2-Oxoglutarate + CO2 (R00268, EC 1.1.1.42). Catalysed by isocitrate dehydrogenase: icd.
2-Oxoglutarate <=> L-Glutamate. L-Glutamate + NADP+ + H2O <=> 2-Oxoglutarate + Ammonia + NADPH + H+ (R00248, EC 1.4.1.13, 1.4.1.4). Catalysed by glutamate dehydrogenase (NADP+): gdhA (Pfl01_4874); glutamate synthase (NADPH) large chain: Pfl01_0413; glutamate synthase (NADPH) small chain: Pfl01_0414.
Delta1-Piperideine-2-carboxylate <=> L-Pipecolate. L-Pipecolate + NADP+ <=> Delta1-Piperideine-2-carboxylate + NADPH + H+ (R02203, EC 1.5.1.21). Catalysed by delta1-piperideine-2-carboxylate reductase: Pfl01_2567.
L-Pipecolate <=> (S)-2,3,4,5-Tetrahydropyridine-2-carboxylate. (S)-2,3,4,5-Tetrahydropyridine-2-carboxylate <=> L-Pipecolate (R08414). Catalysed by L-pipecolate oxidase: Pfl01_0551.
L-2-Aminoadipate 6-semialdehyde <=> L-2-Aminoadipate (R13037). Catalysed by L-aminoadipate-semialdehyde dehydrogenase: Pfl01_0550.
2-Oxoadipate <=> (R)-2-Hydroxyglutarate. 2-Oxoadipate + Oxygen <=> (R)-2-Hydroxyglutarate + CO2 (R13011, EC 1.13.11.93). Catalysed by 2-oxoadipate dioxygenase/decarboxylase: Pfl01_2046.
(R)-2-Hydroxyglutarate <=> 2-Oxoglutarate (R13036, EC 1.1.-.-). Catalysed by (R)-2-hydroxyglutarate dehydrogenase: Pfl01_3281.
p-Tolualdehyde <=> Toluate. p-Tolualdehyde + NADP+ + H2O <=> Toluate + NADPH + H+ (R05289, EC 1.2.1.28). Catalysed by benzaldehyde dehydrogenase (NAD): Pfl01_2977.
2-Methylbenzaldehyde <=> o-Toluate. 2-Methylbenzaldehyde + NADP+ + H2O <=> o-Toluate + NADPH + H+ (R05663, EC 1.2.1.28). Catalysed by benzaldehyde dehydrogenase (NAD): Pfl01_2977.
3-Methylbenzaldehyde <=> m-Methylbenzoate. 3-Methylbenzaldehyde + NADP+ + H2O <=> m-Methylbenzoate + NADPH + H+ (R05664, EC 1.2.1.28). Catalysed by benzaldehyde dehydrogenase (NAD): Pfl01_2977.
5-Carboxy-2-pentenoyl-CoA <=> (3S)-3-Hydroxyadipyl-CoA. 5-Carboxy-2-pentenoyl-CoA + H2O <=> (3S)-3-Hydroxyadipyl-CoA (R06942, EC 4.2.1.17). Catalysed by enoyl-CoA hydratase: Pfl01_2866; 3-hydroxyacyl-CoA dehydrogenase / enoyl-CoA hydratase / 3-hydroxybutyryl-CoA epimerase: Pfl01_1740; 3-hydroxyacyl-CoA dehydrogenase / enoyl-CoA hydratase / 3-hydroxybutyryl-CoA epimerase / enoyl-CoA isomerase: fadB.
(3S)-3-Hydroxyadipyl-CoA <=> 3-Oxoadipyl-CoA. (3S)-3-Hydroxyadipyl-CoA + NAD+ <=> 3-Oxoadipyl-CoA + NADH + H+ (R06941, EC 1.1.1.35). Catalysed by 3-hydroxyacyl-CoA dehydrogenase / enoyl-CoA hydratase / 3-hydroxybutyryl-CoA epimerase: Pfl01_1740; 3-hydroxyacyl-CoA dehydrogenase / enoyl-CoA hydratase / 3-hydroxybutyryl-CoA epimerase / enoyl-CoA isomerase: fadB.
3-Oxoadipyl-CoA <=> Succinyl-CoA. Succinyl-CoA + Acetyl-CoA <=> CoA + 3-Oxoadipyl-CoA (R00829, EC 2.3.1.16, 2.3.1.174). Catalysed by acetyl-CoA acyltransferase: fadA, Pfl01_4096; 3-oxoadipyl-CoA thiolase: Pfl01_1269.
Acetyl phosphate <=> Acetyl-CoA. Acetyl-CoA + Orthophosphate <=> CoA + Acetyl phosphate (R00230, EC 2.3.1.8). Catalysed by phosphate acetyltransferase: Pfl01_0880.
Acetate <=> Acetyl-CoA. ATP + Acetate + CoA <=> AMP + Diphosphate + Acetyl-CoA (R00235, EC 6.2.1.1). Catalysed by acetyl-CoA synthetase: Pfl01_2870, acs (Pfl01_4293), acs (Pfl01_4814).
10-Formyltetrahydrofolate <=> 5,10-Methenyltetrahydrofolate. 5,10-Methenyltetrahydrofolate + H2O <=> 10-Formyltetrahydrofolate + H+ (R01655, EC 3.5.4.9). Catalysed by methylenetetrahydrofolate dehydrogenase (NADP+) / methenyltetrahydrofolate cyclohydrolase: folD (Pfl01_3699).
5,10-Methenyltetrahydrofolate <=> 5,10-Methylenetetrahydrofolate. 5,10-Methylenetetrahydrofolate + NADP+ <=> 5,10-Methenyltetrahydrofolate + NADPH (R01220, EC 1.5.1.5). Catalysed by methylenetetrahydrofolate dehydrogenase (NADP+) / methenyltetrahydrofolate cyclohydrolase: folD.
5,10-Methylenetetrahydrofolate <=> 5-Methyltetrahydrofolate. 5-Methyltetrahydrofolate + NAD+ <=> 5,10-Methylenetetrahydrofolate + NADH + H+ (R07168, EC 1.5.1.54). Catalysed by methylenetetrahydrofolate reductase (NADH): metF (Pfl01_5281).
5-Aminopentanal <=> 5-Aminopentanoate. 5-Aminopentanal + NAD+ + H2O <=> 5-Aminopentanoate + NADH + H+ (R12215, EC 1.2.1.19). Catalysed by aminobutyraldehyde dehydrogenase: Pfl01_1044, Pfl01_1049.
Nicotinate <=> 6-Hydroxynicotinate. Nicotinate + H2O + 2 Ferricytochrome <=> 6-Hydroxynicotinate + 2 Ferrocytochrome + 2 H+ (R09473, EC 1.17.2.1). Catalysed by nicotinate dehydrogenase subunit A: iorA (Pfl01_2447); nicotinate dehydrogenase subunit B: Pfl01_2446.
D-Galactonate <=> 2-Dehydro-3-deoxy-D-galactonate. D-Galactonate <=> 2-Dehydro-3-deoxy-D-galactonate + H2O (R03033, EC 4.2.1.6). Catalysed by galactonate dehydratase: Pfl01_4123.
5-Carboxymethyl-2-hydroxymuconate <=> 5-Carboxy-2-oxohept-3-enedioate (R04379, EC 5.3.3.10). Catalysed by 5-carboxymethyl-2-hydroxymuconate isomerase: Pfl01_1384.
2-Dehydro-3-deoxy-D-gluconate <=> 2-Dehydro-3-deoxy-6-phospho-D-gluconate. ATP + 2-Dehydro-3-deoxy-D-gluconate <=> ADP + 2-Dehydro-3-deoxy-6-phospho-D-gluconate (R01541, EC 2.7.1.45). Catalysed by 2-dehydro-3-deoxygluconokinase: kdgK (Pfl01_3085).
3-Oxopropanoate <=> Acetyl-CoA. 3-Oxopropanoate + CoA + NAD+ <=> Acetyl-CoA + CO2 + NADH + H+ (R00705, EC 1.2.1.18, 1.2.1.27). Catalysed by malonate-semialdehyde dehydrogenase (acetylating) / methylmalonate-semialdehyde dehydrogenase: Pfl01_0686, Pfl01_0695.
3-Oxopropanoate <=> Acetyl-CoA. 3-Oxopropanoate + CoA + NADP+ <=> Acetyl-CoA + CO2 + NADPH + H+ (R00706, EC 1.2.1.18). Catalysed by malonate-semialdehyde dehydrogenase (acetylating) / methylmalonate-semialdehyde dehydrogenase: Pfl01_0686, Pfl01_0695.
Oxaloacetate <=> Phosphoenolpyruvate. ATP + Oxaloacetate <=> ADP + Phosphoenolpyruvate + CO2 (R00341, EC 4.1.1.49). Catalysed by phosphoenolpyruvate carboxykinase (ATP): Pfl01_0268.
(S)-Malate <=> Pyruvate + CO2. (S)-Malate + NADP+ <=> Pyruvate + CO2 + NADPH + H+ (R00216, EC 1.1.1.40). Catalysed by malate dehydrogenase (oxaloacetate-decarboxylating)(NADP+): Pfl01_0403.
3-(Methylthio)propanoyl-CoA <=> 3-(Methylthio)acryloyl-CoA. 3-(Methylthio)propanoyl-CoA + Acceptor <=> 3-(Methylthio)acryloyl-CoA + Reduced acceptor (R11130, EC 1.3.99.41). Catalysed by 3-(methylsulfanyl)propanoyl-CoA dehydrogenase: Pfl01_5166, Pfl01_5167, Pfl01_5170.
Benzaldehyde <=> Benzoate. Benzaldehyde + NAD+ + H2O <=> Benzoate + NADH + H+ (R01419, EC 1.2.1.28). Catalysed by benzaldehyde dehydrogenase (NAD): Pfl01_2977.
Acetaldehyde <=> Acetate. Acetaldehyde + NAD+ + H2O <=> Acetate + NADH + H+ (R00710, EC 1.2.1.3). Catalysed by aldehyde dehydrogenase (NAD+): Pfl01_2261.
Acetaldehyde <=> Acetate. Acetaldehyde + NADP+ + H2O <=> Acetate + NADPH + H+ (R00711, EC 1.2.1.-). Catalysed by aldehyde dehydrogenase: acoD (Pfl01_4989).
Glycolate <=> Glyoxylate. Glycolate + NADP+ <=> Glyoxylate + NADPH + H+ (R00465, EC 1.1.1.79). Catalysed by glyoxylate/hydroxypyruvate/2-ketogluconate reductase: Pfl01_0936, Pfl01_2771; glyoxylate/hydroxypyruvate reductase: Pfl01_3899.
Glycolate <=> Glyoxylate. Glycolate + Oxygen <=> Glyoxylate + Hydrogen peroxide (R00475, EC 1.1.3.15). Catalysed by glycolate dehydrogenase FAD-linked subunit: glcD (Pfl01_2219); glycolate dehydrogenase FAD-binding subunit: glcE (Pfl01_2218); glycolate dehydrogenase iron-sulfur subunit: glcF (Pfl01_2217).
Glycolate <=> Glyoxylate. Glycolate + Acceptor <=> Glyoxylate + Reduced acceptor (R00476, EC 1.1.99.14). Catalysed by glycolate dehydrogenase FAD-linked subunit: glcD; glycolate dehydrogenase FAD-binding subunit: glcE; glycolate dehydrogenase iron-sulfur subunit: glcF.
Glycolate <=> Glyoxylate. Glycolate + NAD+ <=> Glyoxylate + NADH + H+ (R00717, EC 1.1.1.29). Catalysed by glycerate dehydrogenase: Pfl01_4711.
Succinate <=> Succinyl-CoA. Succinyl-CoA + Acetate <=> Acetyl-CoA + Succinate (R10343, EC 2.8.3.18). Catalysed by succinyl-CoA:acetate CoA-transferase: Pfl01_0111.
Fumarate + Acetoacetate <=> 4-Fumarylacetoacetate. Acetoacetate + Fumarate <=> 4-Fumarylacetoacetate + H2O (R01364, EC 3.7.1.2). Catalysed by fumarylacetoacetase: Pfl01_0911.
(S)-Malate <=> Glyoxylate. (S)-Malate + CoA <=> Acetyl-CoA + H2O + Glyoxylate (R00472, EC 2.3.3.9). Catalysed by malate synthase: glcB (Pfl01_5183).
Pyruvate <=> Phosphoenolpyruvate. ATP + Pyruvate <=> ADP + Phosphoenolpyruvate (R00200, EC 2.7.1.40). Catalysed by pyruvate kinase: Pfl01_1594, pykA (Pfl01_4448).
Phosphonoacetaldehyde <=> Acetaldehyde. Phosphonoacetaldehyde + H2O <=> Acetaldehyde + Orthophosphate (R00747, EC 3.11.1.1). Catalysed by phosphonoacetaldehyde hydrolase: Pfl01_3684.
Pyruvate <=> Acetyl-CoA. Pyruvate + CoA + NAD+ <=> Acetyl-CoA + CO2 + NADH + H+ (R00209, EC 1.2.1.104). Catalysed by pyruvate dehydrogenase E1 component: Pfl01_0463; dihydrolipoyl dehydrogenase: Pfl01_1616, Pfl01_3466, lpdA (Pfl01_5671); pyruvate dehydrogenase E2 component (dihydrolipoyllysine-residue acetyltransferase): Pfl01_0462.
Succinate semialdehyde <=> Succinate. Succinate semialdehyde + NAD+ + H2O <=> Succinate + NADH + H+ (R00713, EC 1.2.1.16, 1.2.1.24). Catalysed by succinate-semialdehyde dehydrogenase / glutarate-semialdehyde dehydrogenase: Pfl01_0187, Pfl01_2805; succinate-semialdehyde dehydrogenase: Pfl01_3276.
Succinate semialdehyde <=> Succinate. Succinate semialdehyde + NADP+ + H2O <=> Succinate + NADPH + H+ (R00714, EC 1.2.1.16, 1.2.1.79). Catalysed by succinate-semialdehyde dehydrogenase / glutarate-semialdehyde dehydrogenase: Pfl01_0187, Pfl01_2805; succinate-semialdehyde dehydrogenase: Pfl01_3276.
4-Methylcatechol <=> 3-Methyl-cis,cis-hexadienedioate. 4-Methylcatechol + Oxygen <=> 3-Methyl-cis,cis-hexadienedioate (R05299, EC 1.13.11.1). Catalysed by catechol 1,2-dioxygenase: catA.
3-Methyl-cis,cis-hexadienedioate <=> 3-Methylmuconolactone (R09229, EC 5.5.1.1). Catalysed by muconate cycloisomerase: catB.
L-Glutamate <=> L-Glutamine. 2 L-Glutamate + NADP+ <=> L-Glutamine + 2-Oxoglutarate + NADPH + H+ (R00114, EC 1.4.1.13). Catalysed by glutamate synthase (NADPH) large chain: Pfl01_0413; glutamate synthase (NADPH) small chain: Pfl01_0414.
L-Glutamate <=> 2-Oxoglutarate. L-Glutamate + NAD+ + H2O <=> 2-Oxoglutarate + Ammonia + NADH + H+ (R00243, EC 1.4.1.2). Catalysed by glutamate dehydrogenase: Pfl01_3206.
2-Oxoglutarate <=> Succinyl-CoA. 2-Oxoglutarate + CoA + NAD+ <=> Succinyl-CoA + CO2 + NADH + H+ (R08549, EC 1.2.1.105). Catalysed by 2-oxoglutarate dehydrogenase E1 component: Pfl01_1614; dihydrolipoyl dehydrogenase: Pfl01_1616, Pfl01_3466, lpdA; 2-oxoglutarate dehydrogenase E2 component (dihydrolipoamide succinyltransferase): Pfl01_1615.
4-Aminobutanoate <=> Succinate semialdehyde. 4-Aminobutanoate + 2-Oxoglutarate <=> Succinate semialdehyde + L-Glutamate (R01648, EC 2.6.1.19). Catalysed by 5-aminovalerate/4-aminobutyrate aminotransferase: Pfl01_0188.
L-Glutamate <=> L-Glutamyl-tRNA(Glu). tRNA(Glu) + L-Glutamate + ATP <=> L-Glutamyl-tRNA(Glu) + Diphosphate + AMP (R05578, EC 6.1.1.17). Catalysed by glutamyl-tRNA synthetase: Pfl01_1878.
L-Glutamyl-tRNA(Glu) <=> (S)-4-Amino-5-oxopentanoate. L-Glutamyl-tRNA(Glu) + NADPH + H+ <=> (S)-4-Amino-5-oxopentanoate + tRNA(Glu) + NADP+ (R04109, EC 1.2.1.70). Catalysed by glutamyl-tRNA reductase: hemA (Pfl01_4749).
(S)-4-Amino-5-oxopentanoate <=> 5-Aminolevulinate. 5-Aminolevulinate <=> (S)-4-Amino-5-oxopentanoate (R02272, EC 5.4.3.8). Catalysed by glutamate-1-semialdehyde 2,1-aminomutase: hemL (Pfl01_4947).
5-Aminolevulinate <=> Porphobilinogen. 2 5-Aminolevulinate <=> Porphobilinogen + 2 H2O (R00036, EC 4.2.1.24). Catalysed by porphobilinogen synthase: hemB (Pfl01_3751), hemB (Pfl01_5465).
Porphobilinogen <=> Hydroxymethylbilane. 4 Porphobilinogen + H2O <=> Hydroxymethylbilane + 4 Ammonia (R00084, EC 2.5.1.61). Catalysed by hydroxymethylbilane synthase: hemC (Pfl01_5487).
